iCre1355_mixo (FarukEfe/McMasterU-iGEM-2025-Modelling): Pentose phosphate pathway
Organism: Chlamydomonas reinhardtii
19 reactions and 18 genes.

1. phosphopentomutase, EC 5.4.2, 5.4.2.2, 5.4.2.7
   alpha-D-Ribose 1-phosphate <-> alpha-D-Ribose 5-phosphate  (cytosol)
   Genes: Cre01.g012600.t1.1 or Cre06.g278210.t1.1

2. Phosphopentosemutase, EC 5.4.2, 5.4.2.2, 5.4.2.7
   alpha-D-Ribose 1-phosphate <-> alpha-D-Ribose 5-phosphate  (chloroplast)
   Genes: Cre06.g278210.t1.1

3. Ribose-phosphate diphosphokinase, chloroplast, EC 2.7.6.1
   ATP + alpha-D-Ribose 5-phosphate <-> AMP + H+ + 5-Phospho-alpha-D-ribose 1-diphosphate  (chloroplast)
   Genes: Cre08.g378850.t1.2 or Cre09.g394550.t1.2

4. ribose-5-phosphate isomerase, EC 5.3.1.6
   alpha-D-Ribose 5-phosphate <-> D-Ribulose 5-phosphate  (chloroplast)
   Genes: Cre03.g187450.t1.2

5. D-Ribulose-5-Phosphate 3-Epimerase, EC 5.1.3.1
   D-Ribulose 5-phosphate <-> D-Xylulose 5-phosphate  (chloroplast)
   Genes: Cre12.g511900.t1.2

6. transketolase 1, EC 2.2.1.1
   alpha-D-Ribose 5-phosphate + D-Xylulose 5-phosphate <-> D-glyceraldehyde 3-phosphate + Sedoheptulose 7-phosphate  (chloroplast)
   Genes: Cre02.g080200.t1.2

7. transaldolase, EC 2.2.1.2
   D-glyceraldehyde 3-phosphate + Sedoheptulose 7-phosphate <-> D-Erythrose 4-phosphate + beta-D-Fructose 6-phosphate  (chloroplast)
   Genes: Cre01.g032650.t1.2 or Cre01.g032650.t2.1 or Cre14.g630847.t1.1

8. transketolase 2, EC 2.2.1.1
   D-Erythrose 4-phosphate + D-Xylulose 5-phosphate <-> beta-D-Fructose 6-phosphate + D-glyceraldehyde 3-phosphate  (chloroplast)
   Genes: Cre02.g080200.t1.2

9. ribokinase (deoxyribose), EC 2.7.1.15
   ATP + Deoxyribose -> 2-Deoxy-D-ribose 5-phosphate + ADP + H+  (cytosol)
   Genes: Cre10.g424500.t1.2

10. glucose-6-phosphate-1-dehydrogenase (g6p-A), EC 1.1.1.49
   alpha-D-glucose 6 phosphate + Nicotinamide adenine dinucleotide phosphate -> 6-phospho-D-glucono-1,5-lactone + H+ + Nicotinamide adenine dinucleotide phosphate - reduced  (cytosol)
   Genes: Cre17.g725550.t1.2

11. glucose 6-phosphate dehydrogenase (g6p-A), EC 1.1.1.49
   alpha-D-glucose 6 phosphate + Nicotinamide adenine dinucleotide phosphate -> 6-phospho-D-glucono-1,5-lactone + H+ + Nicotinamide adenine dinucleotide phosphate - reduced  (chloroplast)
   Genes: Cre08.g378150.t1.1 Closed in the default model.

12. 6-phosphogluconolactonase, EC 3.1.1.31
   6-phospho-D-glucono-1,5-lactone + H2O -> 6-Phospho-D-gluconate + H+  (chloroplast)
   Genes: Cre01.g034400.t1.1 or Cre08.g370650.t1.2

13. 6-phosphogluconate dehydrogenase, EC 1.1.1.351, 1.1.1.44
   6-Phospho-D-gluconate + Nicotinamide adenine dinucleotide phosphate -> CO2 + Nicotinamide adenine dinucleotide phosphate - reduced + D-Ribulose 5-phosphate  (chloroplast)
   Genes: Cre12.g526800.t1.2

14. glucose-6-phosphate-1-dehydrogenase (g6p-B), EC 1.1.1.363, 1.1.1.49
   beta-D-glucose 6-phosphate + Nicotinamide adenine dinucleotide phosphate -> 6-phospho-D-glucono-1,5-lactone + H+ + Nicotinamide adenine dinucleotide phosphate - reduced  (cytosol)
   Genes: Cre17.g725550.t1.2 Closed in the default model.

15. glucose 6-phosphate dehydrogenase (g6p-B), EC 1.1.1.363, 1.1.1.49
   beta-D-glucose 6-phosphate + Nicotinamide adenine dinucleotide phosphate -> 6-phospho-D-glucono-1,5-lactone + H+ + Nicotinamide adenine dinucleotide phosphate - reduced  (chloroplast)
   Genes: Cre08.g378150.t1.1

16. Gluconokinase, EC 2.7.1.12
   ATP + D-Gluconate -> 6-Phospho-D-gluconate + ADP + H+  (chloroplast)
   Genes: Cre08.g385750.t1.2

17. phosphogluconate dehydrogenase
   6-Phospho-D-gluconate + Nicotinamide adenine dinucleotide phosphate -> CO2 + Nicotinamide adenine dinucleotide phosphate - reduced + D-Ribulose 5-phosphate  (cytosol)
   Genes: Cre12.g526800.t1.2

18. D-Ribulose-5-Phosphate 3-Epimerase, EC 5.1.3.1
   D-Ribulose 5-phosphate <-> D-Xylulose 5-phosphate  (cytosol)
   Genes: Cre02.g116450.t1.2

19. Ribokinase (ribose), EC 2.7.1.15
   ATP + D-Ribose -> ADP + H+ + alpha-D-Ribose 5-phosphate  (cytosol)
   Genes: Cre10.g424500.t1.2